. (ModelSEED/MicrobiomeNotebooks): Reactions with no subsystem (part 2 of 2)
Organism: Bifidobacterium breve DSM 20213 = JCM 1192
208 reactions and 183 genes.

reaction | equation | compartment | EC | gene rule | PMID
rxn08846_c0: Lysophospholipase L2 (2-acylglycerophosphoglycerol, n-C14:0) | H2O + 2-Acyl-sn-glycero-3-phosphoglycerol tetradecanoyl ⇌ H+ + Glycerophosphoglycerol + Myristic acid | cytosol | 3.1.1.5 | AMDJJA_00315 or AMDJJA_00315 | -
rxn08851_c0: Lysophospholipase L2 (2-acylglycerophosphoglycerol, n-C18:1) | H2O + 2-Acyl-sn-glycero-3-phosphoglycerol octadec-11-enoyl ⇌ H+ + Glycerophosphoglycerol + octadecenoate | cytosol | 3.1.1.5 | AMDJJA_00315 or AMDJJA_00315 | -
rxn08811_c0: Lysophospholipase L1 (2-acylglycerophosphoglycerol, n-C14:0) (periplasm) | H2O + 1-Acyl-sn-glycero-3-phosphoglycerol tetradecanoyl ⇌ H+ + Glycerophosphoglycerol + Myristic acid | cytosol | 3.1.1.5 | AMDJJA_00315 or AMDJJA_00315 | -
rxn08816_c0: Lysophospholipase L1 (2-acylglycerophosphoglycerol, n-C18:1) (periplasm) | H2O + 1-Acyl-sn-glycero-3-phosphoglycerol octadec-11-enoyl ⇌ H+ + Glycerophosphoglycerol + octadecenoate | cytosol | 3.1.1.5 | AMDJJA_00315 or AMDJJA_00315 | -
rxn08849_c0: Lysophospholipase L2 (2-acylglycerophosphoglycerol, n-C16:1) | H2O + 2-Acyl-sn-glycero-3-phosphoglycerol hexadec-9-enoyl ⇌ H+ + Glycerophosphoglycerol + hexadecenoate | cytosol | 3.1.1.5 | AMDJJA_00315 or AMDJJA_00315 | -
rxn09450_c0: fatty-acid--CoA ligase (hexadecenoate), peroxisomal | ATP + CoA + hexadecenoate → PPi + AMP + Hexadecenoyl-CoA | cytosol | - | AMDJJA_01840 or AMDJJA_04495 or AMDJJA_05410 or AMDJJA_07680 | -
rxn09448_c0: fatty-acid--CoA ligase (octadecenoate) | ATP + CoA + octadecenoate → PPi + AMP + Octadecenoyl-CoA | cytosol | - | AMDJJA_01840 or AMDJJA_04495 or AMDJJA_05410 or AMDJJA_07680 | -
rxn10126_c0: succinate dehyrdogenase | FADH2 + Ubiquinone-8 → FAD + H+ + Ubiquinol-8 | cytosol | - | AMDJJA_03925 and AMDJJA_03920 | -
rxn00816_c0: Lactose galactohydrolase | H2O + LACT ⇌ D-Glucose + Galactose | cytosol | 3.2.1.108, 3.2.1.23 | AMDJJA_00050 or AMDJJA_01880 or AMDJJA_02320 or AMDJJA_08005 or AMDJJA_08575 | -
rxn08933_c0: Maltodextrin glucosidase (maltotetraose) | H2O + Maltotetraose ⇌ D-Glucose + Amylotriose | cytosol | - | AMDJJA_02480 or AMDJJA_09650 | -
rxn08936_c0: Maltodextrin glucosidase (maltoheptaose) | H2O + Maltoheptaose ⇌ D-Glucose + Maltohexaose | cytosol | - | AMDJJA_02480 or AMDJJA_09650 | -
rxn09978_c0: beta-glucosidase (methyl-alpha-D-glucoside) | H2O + alpha-Methyl-D-glucoside ⇌ D-Glucose + Methanol | cytosol | 3.2.1.21 | AMDJJA_07605 or AMDJJA_07635 or AMDJJA_08575 or AMDJJA_09875 or AMDJJA_09895 | -
rxn09979_c0: beta-glucosidase | H2O + beta-Methylglucoside ⇌ D-Glucose + Methanol | cytosol | 3.2.1.21 | AMDJJA_07605 or AMDJJA_07635 or AMDJJA_08575 or AMDJJA_09875 or AMDJJA_09895 | -
rxn08129_c0: Amylomaltase (maltohexaose) | Maltose + Maltohexaose ⇌ D-Glucose + Maltoheptaose | cytosol | 2.4.1.25 | AMDJJA_00515 or AMDJJA_08550 | -
rxn08942_c0: Maltodextrin phosphorylase (maltohexaose) | Phosphate + Maltohexaose ⇌ Glucose-1-phosphate + Maltopentaose | cytosol | - | AMDJJA_00240 or AMDJJA_04110 | -
rxn08941_c0: Maltodextrin phosphorylase (maltopentaose) | Phosphate + Maltopentaose ⇌ Glucose-1-phosphate + Maltotetraose | cytosol | - | AMDJJA_00240 or AMDJJA_04110 | -
rxn05740_c0: 1,4-alpha-glucan-branching enzyme | Phosphate + Glycogen ⇌ Glucose-1-phosphate + glycogen(n-1) | cytosol | - | AMDJJA_00240 or AMDJJA_04110 | -
rxn11944_c0: Methyltransferase | S-Adenosyl-L-methionine + Tetrahydropteroyltri-L-glutamate → S-Adenosyl-homocysteine + H+ + 5-Methyltetrahydropteroyltri-L-glutamate | cytosol | 2.1.1.- | AMDJJA_04670 | -
rxn04016_c0: S-adenosyl-L-methionine:(E)-prop-1-ene-1,2,3-tricarboxylate 2'-O-methyltransferase | S-Adenosyl-L-methionine + trans-Aconitate ⇌ S-Adenosyl-homocysteine + (E)-3-(Methoxycarbonyl)pent-2-enedioate | cytosol | 2.1.1.144 | AMDJJA_02880 | -
rxn08296_c0: diacylglycerol kinase (n-C14:1) | ATP + 1,2-Diacyl-sn-glycerol ditetradec-7-enoyl → ADP + 1,2-ditetradec-7-enoyl-sn-glycerol 3-phosphate | cytosol | 2.7.1.107 | AMDJJA_00635 or AMDJJA_08070 or AMDJJA_08225 | -
rxn08308_c0: CDP-diacylglycerol synthetase (n-C14:1) | CTP + 1,2-ditetradec-7-enoyl-sn-glycerol 3-phosphate → PPi + H+ + CDP-1,2-ditetradec-7-enoylglycerol | cytosol | 2.7.7.41 | AMDJJA_05380 | -
rxn10254_c0: anteisoheptadecanoyl-Diacylglycerol kinase | ATP + 1,2-Dianteisoheptadecanoyl-sn-glycerol ⇌ ADP + 1,2-dianteisoheptadecanoyl-sn-glycerol 3-phosphate | cytosol | 2.7.1.107 | AMDJJA_00635 or AMDJJA_08070 or AMDJJA_08225 | -
rxn10221_c0: anteisoheptadecanoyl-phosphatidate cytidylyltransferase | CTP + 1,2-dianteisoheptadecanoyl-sn-glycerol 3-phosphate → PPi + H+ + CDP-1,2-dianteisoheptadecanoylglycerol | cytosol | 2.7.7.41 | AMDJJA_05380 | -
rxn03264_c0: ATP:L-selenomethione S-adenosyltransferase | H2O + ATP + Selenomethionine → Phosphate + PPi + H+ + Se-Adenosylselenomethionine | cytosol | 2.5.1.6 | AMDJJA_07495 | -
rxn10060_c0: NAD kinase (dTTP) | NAD + TTP → NADP + H+ + dTDP | cytosol | 2.7.1.23 | AMDJJA_03325 | -
rxn12638_c0: methionyl aminopeptidase | H2O + gly-pro-L → Glycine + L-Proline | cytosol | - | AMDJJA_07745 or AMDJJA_02230 | -
rxn05248_c0: FACOAL150(anteiso) | ATP + CoA + fa4 → PPi + AMP + fa4coa | cytosol | 6.2.1.3 | AMDJJA_01840 or AMDJJA_04495 or AMDJJA_05410 or AMDJJA_07680 | -
rxn08792_c0: lactate oxidation | L-Lactate + Ubiquinone-8 → Pyruvate + Ubiquinol-8 | cytosol | 1.1.2.3 | AMDJJA_04825 or AMDJJA_06870 | -
rxn10256_c0: isopentadecanoyl-Diacylglycerol kinase | ATP + 1,2-Diisopentadecanoyl-sn-glycerol ⇌ ADP + 1,2-diisopentadecanoyl-sn-glycerol 3-phosphate | cytosol | 2.7.1.107 | AMDJJA_00635 or AMDJJA_08070 or AMDJJA_08225 | -
rxn10223_c0: isopentadecanoyl-phosphatidate cytidylyltransferase | CTP + 1,2-diisopentadecanoyl-sn-glycerol 3-phosphate → PPi + H+ + CDP-1,2-diisopentadecanoylglycerol | cytosol | 2.7.7.41 | AMDJJA_05380 | -
rxn08297_c0: diacylglycerol kinase (n-C16:0) | ATP + 1,2-Diacyl-sn-glycerol dihexadecanoyl → ADP + 1,2-dihexadecanoyl-sn-glycerol 3-phosphate | cytosol | 2.7.1.107 | AMDJJA_00635 or AMDJJA_08070 or AMDJJA_08225 | -
rxn08309_c0: CDP-diacylglycerol synthetase (n-C16:0) | CTP + 1,2-dihexadecanoyl-sn-glycerol 3-phosphate → PPi + H+ + CDP-1,2-dihexadecanoylglycerol | cytosol | 2.7.7.41 | AMDJJA_05380 | -
rxn03406_c0: Undecaprenyl-diphospho-N-acetylmuramoyl-(N-acetylglucosamine)- | ATP + NH3 + Undecaprenyl-diphospho-N-acetylmuramoyl-(N-acetylglucosamine)-L-alanyl-D-glutamyl-L-lysyl-D-alanyl-D-alanine → ADP + Phosphate + H+ + Undecaprenyl-diphospho-N-acetylmuramoyl-(N-acetylglucosamine)-L-alanyl-D-glutaminyl-L-lysyl-D-alanyl-D-alanine | cytosol | 6.3.1.2 | AMDJJA_03130 or AMDJJA_06895 | -
rxn09562_c0: guanylate kinase (GMP:dATP) | H+ + dATP + GMP ⇌ GDP + dADP | cytosol | - | AMDJJA_02940 | -
rxn01259_c0: Isomaltose 6-alpha-D-glucanohydrolase | H2O + Brachiose → 2 D-Glucose | cytosol | 3.2.1.10 | AMDJJA_02480 or AMDJJA_09650 | -
rxn08893_c0: murein D,D-carboxypeptidase (murein5p4p) (periplasm) | H2O + two linked disacharide pentapeptide and tetrapeptide murein units (uncrosslinked, middle of chain) ⇌ D-Alanine + two linked disacharide tetrapeptide murein units (uncrosslinked, middle of chain) | cytosol | 3.4.16.4 | AMDJJA_07935 or AMDJJA_09400 | -
rxn08890_c0: murein D,D-carboxypeptidase (murein5px4p) (periplasm) | H2O + two disacharide linked murein units, pentapeptide crosslinked tetrapeptide (A2pm->D-ala) (middle of chain) ⇌ D-Alanine + two disacharide linked murein units, tetrapeptide corsslinked tetrapeptide (A2pm->D-ala) (middle of chain) | cytosol | 3.4.16.4 | AMDJJA_07935 or AMDJJA_09400 | -
rxn08895_c0: murein D,D-endopeptidase (murein4px4p) (periplasm) | H2O + two disacharide linked murein units, tetrapeptide corsslinked tetrapeptide (A2pm->D-ala) (middle of chain) ⇌ two linked disacharide tetrapeptide murein units (uncrosslinked, middle of chain) | cytosol | - | AMDJJA_07935 or AMDJJA_09400 | -
rxn09988_c0: alpha-N-arabinofuranosidase | 2 H2O + Arabinan → 3 L-Arabinose | cytosol | 3.2.1.55 | AMDJJA_02450 | -
rxn05735_c0: aldehyde dehydrogenase (aminoacetaldehyde, NAD) | H2O + NAD + Aminoacetaldehyde → NADH + Glycine + 2 H+ | cytosol | - | AMDJJA_02595 | -
rxn12643_c0: aminopeptidase | H2O + Ala-Leu → L-Alanine + L-Leucine | cytosol | 3.4.13.18 | AMDJJA_07745 or AMDJJA_02230 | -
rxn10195_c0: Teichoic acid (glucose substituted) export | Prenol-45n teichoic acid-glucose substituted + Peptidoglycan polymer (n-1 subunits) ⇌ H+ + Undecaprenylphosphate + glycerol teichoic acid (n=45), linked, glucose substituted | cytosol | 3.6.3.40 | AMDJJA_09360 | -
rxn10194_c0: Teichoic acid (unsubstituted) export | Prenol-45n teichoic acid + Peptidoglycan polymer (n-1 subunits) ⇌ H+ + Undecaprenylphosphate + glycerol teichoic acid (n=45), linked, unsubstituted | cytosol | 3.6.3.40 | AMDJJA_09360 | -
rxn10196_c0: Teichoic acid (D-alanine substituted) export | Prenol-45n teichoic acid-alanine substituted + Peptidoglycan polymer (n-1 subunits) ⇌ H+ + Undecaprenylphosphate + glycerol teichoic acid (n=45), linked, D-ala substituted | cytosol | 3.6.3.40 | AMDJJA_09360 | -
rxn05251_c0: FACOAL170(anteiso) | ATP + CoA + fa12 → PPi + AMP + fa12coa | cytosol | 6.2.1.3 | AMDJJA_01840 or AMDJJA_04495 or AMDJJA_05410 or AMDJJA_07680 | -
rxn08442_c0: fatty-acid-CoA thioesterase (tetradecenoate) | H2O + Tetradecenoyl-CoA → CoA + 2 H+ + tetradecenoate | cytosol | - | AMDJJA_07895 | -
rxn08528_c0: fumarate reductase | Fumarate + 2-Demethylmenaquinol 8 ⇌ Succinate + 2-Demethylmenaquinone 8 | cytosol | 1.3.99.1 | AMDJJA_03925 and AMDJJA_03920 | -
rxn08527_c0: fumarate reductase | Fumarate + Menaquinol 8 ⇌ Succinate + Menaquinone 8 | cytosol | 1.3.99.1 | AMDJJA_03925 and AMDJJA_03920 | -
rxn08336_c0: dihydroorotic acid (menaquinone-8) | S-Dihydroorotate + Menaquinone 8 → Orotate + Menaquinol 8 | cytosol | 1.3.3.1 | AMDJJA_09155 or AMDJJA_04710 | -
rxn08793_c0: L-Lactate dehydrogenase (menaquinone) | L-Lactate + Menaquinone 8 → Pyruvate + Menaquinol 8 | cytosol | 1.1.2.3 | AMDJJA_04825 or AMDJJA_06870 | -
rxn09176_c0: polyphosphate kinase | ATP + Phosphate ⇌ ADP + PPi | cytosol | 2.7.4.1 | AMDJJA_07185 or AMDJJA_09190 | -
rxn03269_c0: dTDP-6-deoxy-L-mannose:NADP+ 4-oxidoreductase | NADP + GDP-L-rhamnose ⇌ NADPH + H+ + GDP-4-oxo-L-rhamnose | cytosol | 1.1.1.133 | AMDJJA_09375 | -
rxn05734_c0: aldehyde dehydrogenase (glyoxylate, NAD) | H2O + NAD + Glyoxalate ⇌ NADH + 2 H+ + Oxalate | cytosol | - | AMDJJA_02595 | -
rxn05463_c0: Octodecanoyl-ACP:NADP+ oxidoreductase (A-specific) | NADPH + H+ + trans-Octodec-2-enoyl-ACP → NADP + Octodecanoyl-ACP | cytosol | 1.3.1.0 | AMDJJA_08915 | -
rxn10258_c0: isohexadecanoyl-Diacylglycerol kinase | ATP + 1,2-Diisohexadecanoyl-sn-glycerol → ADP + 1,2-diisohexadecanoyl-sn-glycerol 3-phosphate | cytosol | 2.7.1.107 | AMDJJA_00635 or AMDJJA_08070 or AMDJJA_08225 | -
rxn10225_c0: isohexadecanoyl-phosphatidate cytidylyltransferase | CTP + 1,2-diisohexadecanoyl-sn-glycerol 3-phosphate → PPi + H+ + CDP-1,2-diisohexadecanoylglycerol | cytosol | 2.7.7.41 | AMDJJA_05380 | -
rxn08847_c0: Lysophospholipase L2 (2-acylglycerophosphoglycerol, n-C14:1) | H2O + 2-Acyl-sn-glycero-3-phosphoglycerol tetradec-7-enoyl → H+ + Glycerophosphoglycerol + tetradecenoate | cytosol | 3.1.1.5 | AMDJJA_00315 or AMDJJA_00315 | -
rxn08299_c0: diacylglycerol kinase (n-C18:0) | ATP + 1,2-Diacyl-sn-glycerol dioctadecanoyl → ADP + 1,2-dioctadecanoyl-sn-glycerol 3-phosphate | cytosol | 2.7.1.107 | AMDJJA_00635 or AMDJJA_08070 or AMDJJA_08225 | -
rxn08311_c0: CDP-diacylglycerol synthetase (n-C18:0) | CTP + 1,2-dioctadecanoyl-sn-glycerol 3-phosphate → PPi + H+ + CDP-1,2-dioctadecanoylglycerol | cytosol | 2.7.7.41 | AMDJJA_05380 | -
rxn00066_c0: NADH:hydrogen-peroxide oxidoreductase | NADH + H2O2 + H+ → 2 H2O + NAD | cytosol | 1.11.1.1 | AMDJJA_00120 and AMDJJA_00115 and AMDJJA_00120 | -
rxn08380_c0: 1-Deoxy-D-xylulose kinase | ATP + 1-Deoxy-D-xylulose → ADP + H+ + 1-deoxy-D-xylulose5-phosphate | cytosol | 2.7.1.- | AMDJJA_09325 | -
rxn09989_c0: Maltodextrin glucosidase (dextrin) | 5 H2O + Dextrin → 6 D-Glucose | cytosol | - | AMDJJA_02480 or AMDJJA_09650 | -
rxn01103_c0: 3-Phospho-D-glyceroyl phosphate phosphohydrolase | H2O + 1,3-Bisphospho-D-glycerate → Phosphate + H+ + 3-Phosphoglycerate | cytosol | 3.6.1.7 | AMDJJA_06935 | -
rxn08441_c0: myristoyl-CoA hydrolase | H2O + Myristoyl-CoA → CoA + H+ + Myristic acid | cytosol | 3.1.2.2 | AMDJJA_07895 | -
rxn10253_c0: isoheptadecanoyl-Diacylglycerol kinase | ATP + 1,2-Diisoheptadecanoyl-sn-glycerol ⇌ ADP + 1,2-diisoheptadecanoyl-sn-glycerol 3-phosphate | cytosol | 2.7.1.107 | AMDJJA_00635 or AMDJJA_08070 or AMDJJA_08225 | -
rxn10220_c0: isoheptadecanoyl-phosphatidate cytidylyltransferase | CTP + 1,2-diisoheptadecanoyl-sn-glycerol 3-phosphate → PPi + H+ + CDP-1,2-diisoheptadecanoylglycerol | cytosol | 2.7.7.41 | AMDJJA_05380 | -
rxn02187_c0: 2-Acetolactate methylmutase | ALCTT ⇌ 2-Oxo-3-hydroxyisovalerate | cytosol | 5.4.99.3 | AMDJJA_00480 or AMDJJA_00485 | -
rxn05460_c0: 3-Oxooctodecanoyl-ACP:malonyl-[acyl-carrier-protein] C-acyltransferase (decarboxylating) | hexadecanoyl-acp + Malonyl-acyl-carrierprotein- → CO2 + ACP + 3-Oxooctodecanoyl-ACP | cytosol | 2.3.1.0 | AMDJJA_08915 | -
rxn05461_c0: 3-Hydroxyoctodecanoyl-ACP:NADP+ oxidoreductase | NADPH + H+ + 3-Oxooctodecanoyl-ACP ⇌ NADP + 3-Hydroxyoctodecanoyl-ACP | cytosol | 1.1.1.0 | AMDJJA_00585 or AMDJJA_08915 | -
rxn10257_c0: anteisopentadecanoyl-Diacylglycerol kinase | ATP + 1,2-Dianteisopentadecanoyl-sn-glycerol ⇌ ADP + 1,2-dianteisopentadecanoyl-sn-glycerol 3-phosphate | cytosol | 2.7.1.107 | AMDJJA_00635 or AMDJJA_08070 or AMDJJA_08225 | -
rxn10224_c0: anteisopentadecanoyl-phosphatidate cytidylyltransferase | CTP + 1,2-dianteisopentadecanoyl-sn-glycerol 3-phosphate → PPi + H+ + CDP-1,2-dianteisopentadecanoylglycerol | cytosol | 2.7.7.41 | AMDJJA_05380 | -
rxn05294_c0: DNA synthesis | 0.516638 dATP + 0.516638 dCTP + 0.516638 dGTP + 0.516638 TTP → DNA + 2.06655 PPi | cytosol | - | AMDJJA_07470 and AMDJJA_02410 and AMDJJA_07000 and AMDJJA_06290 and AMDJJA_05525 and (AMDJJA_01080 or AMDJJA_01610 or AMDJJA_06685 or AMDJJA_07760) and AMDJJA_00795 and AMDJJA_00030 and AMDJJA_00645 and AMDJJA_00785 and AMDJJA_02945 and AMDJJA_00005 and AMDJJA_02410 and AMDJJA_06285 and AMDJJA_00010 and (AMDJJA_06385 or AMDJJA_09540) and AMDJJA_00025 | -
rxn08840_c0: Lysophospholipase L2 (2-acylglycerophosphoethanolamine, n-C14:1) | H2O + 2-Acyl-sn-glycero-3-phosphoethanolamine tetradec-7-enoyl → H+ + Glycerophosphoethanolamine + tetradecenoate | cytosol | 3.1.1.5 | AMDJJA_00315 or AMDJJA_00315 | -
rxn05247_c0: FACOAL140(ISO) | ATP + CoA + fa1 → PPi + AMP + fa1coa | cytosol | 6.2.1.3 | AMDJJA_01840 or AMDJJA_04495 or AMDJJA_05410 or AMDJJA_07680 | -
rxn05252_c0: FACOAL170(ISO) | ATP + CoA + fa11 → PPi + AMP + fa11coa | cytosol | 6.2.1.3 | AMDJJA_01840 or AMDJJA_04495 or AMDJJA_05410 or AMDJJA_07680 | -
rxn08808_c0: Lysophospholipase L1 (2-acylglycerophosphoethanolamine, n-C18:0) (periplasm) | H2O + H+ + L-2-Lysophosphatidylethanolamine → Glycerophosphoethanolamine + ocdca | cytosol | 3.1.1.5 | AMDJJA_00315 or AMDJJA_00315 | -
rxn00558_c0: D-glucose-6-phosphate aldose-ketose-isomerase | D-glucose-6-phosphate ⇌ D-fructose-6-phosphate | cytosol | 5.3.1.9 | AMDJJA_01795 | -
rxn05249_c0: FACOAL150(ISO) | ATP + CoA + fa3 → PPi + AMP + fa3coa | cytosol | 6.2.1.3 | AMDJJA_01840 or AMDJJA_04495 or AMDJJA_05410 or AMDJJA_07680 | -
rxn01241_c0: Dihydrolipoamide:NAD+ oxidoreductase | NAD + Dihydrolipoamide ⇌ NADH + H+ + Lipoamide | cytosol | 1.8.1.4 | AMDJJA_03140 or AMDJJA_08255 | -
rxn08819_c0: Lysophospholipase L2 (2-acylglycerophosphotidate, n-C14:1) | H2O + 2-tetradec-7-enoyl-sn-glycerol 3-phosphate → 2 H+ + Glycerol-3-phosphate + tetradecenoate | cytosol | 3.1.1.5 | AMDJJA_00315 or AMDJJA_00315 | -
rxn08898_c0: murein D,D-endopeptidase (murein4px4px4p) (periplasm) | H2O + three disacharide linked murein units (tetrapeptide crosslinked tetrapeptide (A2pm->D-ala) & tetrapeptide corsslinked tetrapeptide (A2pm->D-ala)) (middle of chain) ⇌ three disacharide linked murein units (tetrapeptide crosslinked tetrapeptide (A2pm->D-ala), one uncrosslinked tetrapaptide) (middle of chain) | cytosol | - | AMDJJA_07935 or AMDJJA_09400 | -
rxn08294_c0: diacylglycerol kinase (n-C12:0) | ATP + 1,2-Diacyl-sn-glycerol didodecanoyl → ADP + 1,2-didodecanoyl-sn-glycerol 3-phosphate | cytosol | 2.7.1.107 | AMDJJA_00635 or AMDJJA_08070 or AMDJJA_08225 | -
rxn08306_c0: CDP-diacylglycerol synthetase (n-C12:0) | CTP + 1,2-didodecanoyl-sn-glycerol 3-phosphate → PPi + H+ + CDP-1,2-didodecanoylglycerol | cytosol | 2.7.7.41 | AMDJJA_05380 | -
rxn03409_c0: Undecaprenyl-diphospho-N-acetylmuramoyl-(N-acetylglucosamine)- | ATP + NH3 + Undecaprenyl-diphospho-N-acetylmuramoyl--N-acetylglucosamine-L-ala-D-glu-meso-2-6-diaminopimeloyl-D-ala-D-ala → ADP + Phosphate + H+ + Undecaprenyl-diphospho-N-acetylmuramoyl-(N-acetylglucosamine)-L-alanyl-D-glutaminyl-meso-2,6-diaminopimeloyl-D-alanyl-D-alanine | cytosol | 6.3.1.2 | AMDJJA_03130 or AMDJJA_06895 | -
rxn10199_c0: Peptidoglycan subunit synthesis | Undecaprenyl-diphospho-N-acetylmuramoyl--N-acetylglucosamine-L-ala-D-glu-meso-2-6-diaminopimeloyl-D-ala-D-ala + Peptidoglycan polymer (n-1 subunits) ⇌ Bactoprenyl diphosphate + Peptidoglycan polymer (n subunits) | cytosol | - | AMDJJA_00770 or AMDJJA_02115 | -
rxn05295_c0: mRNA synthesis | 0.400316 CTP + 0.645033 GTP + 0.432248 UTP + 0.524271 ATP → mRNA + 2.00187 PPi | cytosol | - | AMDJJA_08345 and AMDJJA_08305 and AMDJJA_01720 and AMDJJA_06020 and (AMDJJA_02170 or AMDJJA_02175) and AMDJJA_09985 | -
rxn08131_c0: 4-amino-2-methyl-5-phosphomethylpyrimidine synthetase | H2O + NAD + AIR ⇌ NADH + 2 Formate + 4 H+ + 4-Amino-5-phosphomethyl-2-methylpyrimidine | cytosol | - | AMDJJA_07055 | -
rxn10255_c0: isotetradecanoyl-Diacylglycerol kinase | ATP + 1,2-Diisotetradecanoyl-sn-glycerol ⇌ ADP + 1,2-diisotetradecanoyl-sn-glycerol 3-phosphate | cytosol | 2.7.1.107 | AMDJJA_00635 or AMDJJA_08070 or AMDJJA_08225 | -
rxn10222_c0: isotetradecanoyl-phosphatidate cytidylyltransferase | CTP + 1,2-diisotetradecanoyl-sn-glycerol 3-phosphate → PPi + H+ + CDP-1,2-diisotetradecanoylglycerol | cytosol | 2.7.7.41 | AMDJJA_05380 | -
rxn00104_c0: polyphosphate kinase | ATP + PPi + H+ ⇌ ADP + Triphosphate | cytosol | 2.7.4.1 | AMDJJA_07185 or AMDJJA_09190 | -
rxn10052_c0: adenylate kinase (Inorganic triphosphate) | AMP + Triphosphate ⇌ ADP + PPi | cytosol | - | AMDJJA_08370 | -
rxn09014_c0: Nucleoside triphosphate pyrophosphorylase (dttp) | H2O + TTP → PPi + 2 H+ + dTMP | cytosol | 3.6.1.- | AMDJJA_04530 | -
rxn08295_c0: diacylglycerol kinase (n-C14:0) | ATP + 1,2-Diacyl-sn-glycerol ditetradecanoyl → ADP + 1,2-ditetradecanoyl-sn-glycerol 3-phosphate | cytosol | 2.7.1.107 | AMDJJA_00635 or AMDJJA_08070 or AMDJJA_08225 | -
rxn08298_c0: diacylglycerol kinase (n-C16:1) | ATP + 1,2-Diacyl-sn-glycerol dihexadec-9-enoyl → ADP + 1,2-dihexadec-9-enoyl-sn-glycerol 3-phosphate | cytosol | 2.7.1.107 | AMDJJA_00635 or AMDJJA_08070 or AMDJJA_08225 | -
rxn08310_c0: CDP-diacylglycerol synthetase (n-C16:1) | CTP + 1,2-dihexadec-9-enoyl-sn-glycerol 3-phosphate → PPi + H+ + CDP-1,2-dihexadec-9-enoylglycerol | cytosol | 2.7.7.41 | AMDJJA_05380 | -
rxn04132_c0: rxn04132 | H2O + 5-Hydroxyisourate → CO2 + H+ + (R)-Allantoin | cytosol | - | - | -
rxn00064_c0: ATP aminohydrolase | H2O + ATP + H+ → NH3 + ITP | cytosol | 3.5.4.18 | - | -
rxn04133_c0: rxn04133 | H2O + 5-Hydroxyisourate → CO2 + H+ + Allantoin | cytosol | - | - | -
rxn23589_c0: RXN-13329 | NH3 + Glyoxalate → H2O + Iminoglycine | cytosol | - | - | -
rxn08502_e0: enterobactin Fe(III) binding (spontaneous) | Enterobactin + fe3 ⇌ Fe-enterochlin | extracellular | - | - | -
rxn05293_c0: 2C-methyl-D-erythritol 2,4 cyclodiphosphate dehydratase | NADH + H+ + 2-C-methyl-D-erythritol2-4-cyclodiphosphate → H2O + NAD + 1-Hydroxy-2-methyl-2-butenyl 4-diphosphate | cytosol | - | - | -
rxn10598_c0: sulfoethylcysteine synthase | NADH + H+ + 2-(sulfomethyl)thiazolidine-4-carboxylic acid → NAD + sulfoethylcysteine | cytosol | - | - | -
rxn00137_c0: Adenosine 3',5'-bisphosphate 3'-phosphohydrolase | H2O + Adenosine 3-5-bisphosphate → Phosphate + AMP | cytosol | 3.1.3.7 | - | -
rxn10499_c0: 7,8-didemethyl-8-hydroxy-5-deazariboflavin synthetase | H2O + 2 NADP + p-hydroxyphenylpyruvate + 4--1-D-Ribitylamino-5-aminouracil → 7,8-didemethyl-8-hydroxy-5-deazariboflavin + 2 NADPH + NH3 + 2 H+ + Oxalate | cytosol | - | - | -
rxn10611_c0: threo-iso(homo)3citrate dehydrogenase | NAD + (-)threo-iso(homo)3citrate → 2-oxooctanedioic acid + NADH + CO2 | cytosol | - | - | -
rxn10437_c0: alpha-ketosubmerate decarboxylase | H+ + 2-oxooctanedioic acid → CO2 + 7-oxoheptanoic acid | cytosol | - | - | -
rxn10420_c0: 2-phospho-L-lactate synthase | GTP + L-Lactate → GDP + H+ + 2-phospho-L-lactate | cytosol | - | - | -
rxn10567_c0: LPPG synthetase | 2-phospho-L-lactate + GTP → lactyl-(2)-diphospho-(5')-guanosine + PPi | cytosol | - | - | -
rxn10610_c0: threo-iso(homo)2citrate dehydrogenase | NAD + (-)threo-iso(homo)2citrate → NADH + CO2 + 2-oxoheptanedioic acid | cytosol | - | - | -
rxn10435_c0: alpha-ketopimelate:CoA ligase | 2-oxoheptanedioic acid + H2O + Acetyl-CoA → (R)-(homo)3citrate + CoA + H+ | cytosol | - | - | -
rxn06672_c0: biotin-carboxyl-carrier-protein:carbon-dioxide ligase (ADP-forming) | ATP + H2CO3 + Holo-[carboxylase] → ADP + Phosphate + H+ + Carboxybiotin-carboxyl-carrier protein | cytosol | 6.3.4.14 | AMDJJA_08925 and AMDJJA_08925 | -
rxn06673_c0: Acetyl-CoA:carbon-dioxide ligase (ADP-forming) | Acetyl-CoA + Carboxybiotin-carboxyl-carrier protein → Malonyl-CoA + Holo-[carboxylase] | cytosol | 6.4.1.2 | AMDJJA_08920 and AMDJJA_08920 | -
rxn07438_c0: peptide-methionine:thioredoxin-disulfide S-oxidoreductase | H2O + trdox + Peptide-L-methionine ⇌ trdrd + Peptide-L-methionine (R)-S-oxide | cytosol | 1.8.4.12 | AMDJJA_00345 | -
rxn09296_c0: hydrogen peroxide reductase (thioredoxin) | H2O2 + trdrd → 2 H2O + trdox | cytosol | 1.11.1.- | AMDJJA_04610 | -